One subsystem of Results_151012_glucose_0.25_iMM904_NADcorrected_1127_FTHFLm_YPD (tlawrence3/Tasmanian-Devil), a genome-scale metabolic model of Saccharomyces cerevisiae S288C: 18 reactions and 19 genes.
The model file names no subsystems; reactions are grouped by the subsystem or pathway that their identifiers have in BiGG, VMH, KEGG or MetaCyc, so a group may be only a fragment of its pathway.

1. Chorismate synthase, EC 4.2.3.5
   5 O 1 Carboxyvinyl 3 phosphoshikimate => chorismate + Phosphate  (cytosol)
   Genes: ARO2

2. Anthranilate synthase, EC 4.1.3.27
   chorismate + L_Glutamine => Anthranilate + L_Glutamate + H + Pyruvate  (cytosol)
   Genes: TRP2 and TRP3

3. Anthranilate phosphoribosyltransferase, EC 2.4.2.18
   Anthranilate + 5 Phospho alpha D ribose 1 diphosphate => Diphosphate + N 5 Phospho D ribosyl anthranilate  (cytosol)
   Genes: TRP4

4. Phosphoribosylanthranilate isomerase (irreversible), EC 5.3.1.24
   N 5 Phospho D ribosyl anthranilate => 1 2 Carboxyphenylamino 1 deoxy D ribulose 5 phosphate  (cytosol)
   Genes: TRP1

5. Indole-3-glycerol-phosphate synthase, EC 4.1.1.48
   1 2 Carboxyphenylamino 1 deoxy D ribulose 5 phosphate + H => C 3 Indolyl glycerol 3 phosphate + CO2 + H2O  (cytosol)
   Genes: TRP3

6. Tryptophan synthase (indoleglycerol phosphate), EC 4.2.1.20
   C 3 Indolyl glycerol 3 phosphate + L_Serine => Glyceraldehyde 3 phosphate + H2O + L_Tryptophan  (cytosol)
   Genes: TRP5

7. Phenylalanine transaminase, EC 2.6.1.1, 2.6.1.5, 2.6.1.57
   2_Oxoglutarate + L_Phenylalanine <=> L_Glutamate + Phenylpyruvate  (cytosol)
   Genes: ARO9 or ARO8

8. Tyrosine transaminase  irreversible, EC 2.6.1.1, 2.6.1.5, 2.6.1.57
   3 4 Hydroxyphenyl pyruvate + L_Glutamate => 2_Oxoglutarate + L_Tyrosine  (cytosol)
   Genes: ARO8 or ARO9 or AAT2

9. Chorismate mutase, EC 5.4.99.5
   chorismate => Prephenate  (cytosol)
   Genes: ARO7

10. Prephenate dehydrogenase, EC 1.3.1.12
   NAD+ + Prephenate => 3 4 Hydroxyphenyl pyruvate + CO2 + Nicotinamide adenine dinucleotide reduced  (cytosol)

11. Prephenate dehydrogenase  NADP, EC 1.3.1.13
   NADP+ + Prephenate => 3 4 Hydroxyphenyl pyruvate + CO2 + Nicotinamide adenine dinucleotide phosphate reduced  (cytosol)
   Genes: TYR1

12. Prephenate dehydratase, EC 4.2.1.51, 4.2.1.91
   H + Prephenate => CO2 + H2O + Phenylpyruvate  (cytosol)
   Genes: PHA2

13. 3-deoxy-D-arabino-heptulosonate 7-phosphate synthetase, EC 2.5.1.54
   D Erythrose 4 phosphate + H2O + Phosphoenolpyruvate => 2 Dehydro 3 deoxy D arabino heptonate 7 phosphate + Phosphate  (cytosol)
   Genes: ARO4 or ARO3

14. 3-dehydroquinate synthase, EC 4.2.3.4
   2 Dehydro 3 deoxy D arabino heptonate 7 phosphate => 3_Dehydroquinate + Phosphate  (cytosol)
   Genes: ARO1

15. 3-dehydroquinate dehydratase, irreversible, EC 4.2.1.10
   3_Dehydroquinate => 3_Dehydroshikimate + H2O  (cytosol)
   Genes: ARO1

16. 2 deoxy D arabino heptulosonate 7 phosphate synthetase  mitochondrial, EC 2.5.1.54
   D Erythrose 4 phosphate + H2O + Phosphoenolpyruvate => 2 Dehydro 3 deoxy D arabino heptonate 7 phosphate + Phosphate  (mitochondrion)
   Genes: ARO3

17. Indole 3 pyruvate decarboxylase, EC 4.1.1.43, 4.1.1.74
   H + Indolepyruvate <=> CO2 + Indole 3 acetaldehyde  (cytosol)
   Genes: PDC5 or PDC1 or PDC6 or ARO10

18. Shikimate kinase, EC 2.7.1.71
   ATP + Shikimate => ADP + H + Shikimate 5 phosphate  (cytosol)
   Genes: ARO1

Genes: TRP4, TRP2, TRP3, ARO7, ARO2, ARO4, ARO3, ARO1, PDC5, PDC1, PDC6, ARO10, ARO9, ARO8, TYR1, PHA2, TRP1, TRP5, AAT2

Subsystem: Tyrosine, Tryptophan, and Phenylalanine Metabolism